Alanine, aspartate and glutamate metabolism in Parageobacillus toebii
Subsystem of Parageobacillus_toebii_MAG_02__testmultiplegenomes_RAST_fbamodel_SEED_model (TheMEMOLab/SalmonMicrobialGenomeAtlas_SMGA), a genome-scale metabolic model of Parageobacillus toebii. It holds 16 reactions and 33 genes.
The model file names no subsystems; reactions are grouped by the subsystem or pathway that their identifiers have in BiGG, VMH, KEGG or MetaCyc, so a group may be only a fragment of its pathway.

- H2O + NADP + 4-Oxobutanoate -> NADPH + Succinate + 2 H+ in the cytosol_0. Succinate-semialdehyde:NADP+ oxidoreductase (EC 1.2.1.16, 1.2.1.79), encoded by Parageobacillus_toebii_MAG_02__testmultiplegenomes.RAST.CDS.2336.
- H2O + 2 ATP + CO2 + NH3 -> 2 ADP + Phosphate + 3 H+ + Carbamoylphosphate in the cytosol_0. Carbon dioxide ammonia ligase ADP forming carbamate phosphorylating (EC 6.3.4.16, 6.3.4.16-), encoded by Parageobacillus_toebii_MAG_02__testmultiplegenomes.RAST.CDS.3413.
- H2O + NAD + L-Alanine <-> NADH + NH3 + Pyruvate + H+ in the cytosol_0. L-Alanine:NAD+ oxidoreductase (deaminating) (EC 1.4.1.1), encoded by Parageobacillus_toebii_MAG_02__testmultiplegenomes.RAST.CDS.752 or Parageobacillus_toebii_MAG_02__testmultiplegenomes.RAST.CDS.639.
- 2 H2O + NADP + 1-Pyrroline-5-carboxylate <-> NADPH + L-Glutamate + H+ in the cytosol_0. S 1 pyrroline 5 carboxylate NADP plus oxidoreductase (EC 1.5.1.12), encoded by Parageobacillus_toebii_MAG_02__testmultiplegenomes.RAST.CDS.88 or Parageobacillus_toebii_MAG_02__testmultiplegenomes.RAST.CDS.2427.
- L-Glutamine + D-fructose-6-phosphate <-> L-Glutamate + D-Glucosamine phosphate in the cytosol_0. L glutamine D fructose 6 phosphate isomerase deaminating (EC 2.6.1.16), encoded by Parageobacillus_toebii_MAG_02__testmultiplegenomes.RAST.CDS.1239.
- H2O + NAD + L-Glutamate <-> NADH + NH3 + 2-Oxoglutarate + H+ in the cytosol_0. L-Glutamate:NAD+ oxidoreductase (deaminating) (EC 1.4.1.2, 1.4.1.3, 1.4.1.4), encoded by Parageobacillus_toebii_MAG_02__testmultiplegenomes.RAST.CDS.2916 or Parageobacillus_toebii_MAG_02__testmultiplegenomes.RAST.CDS.1724 or Parageobacillus_toebii_MAG_02__testmultiplegenomes.RAST.CDS.2669 or Parageobacillus_toebii_MAG_02__testmultiplegenomes.RAST.CDS.1367.
- H2O + NADP + L-Glutamate <-> NADPH + NH3 + 2-Oxoglutarate + H+ in the cytosol_0. L-Glutamate:NADP+ oxidoreductase (deaminating) (EC 1.4.1.3, 1.4.1.4), encoded by (Parageobacillus_toebii_MAG_02__testmultiplegenomes.RAST.CDS.194 or Parageobacillus_toebii_MAG_02__testmultiplegenomes.RAST.CDS.128 or Parageobacillus_toebii_MAG_02__testmultiplegenomes.RAST.CDS.1063 or Parageobacillus_toebii_MAG_02__testmultiplegenomes.RAST.CDS.55) or Parageobacillus_toebii_MAG_02__testmultiplegenomes.RAST.CDS.1062 or (Parageobacillus_toebii_MAG_02__testmultiplegenomes.RAST.CDS.1367 or Parageobacillus_toebii_MAG_02__testmultiplegenomes.RAST.CDS.2916).
- 2-Oxoglutarate + L-Aspartate <-> L-Glutamate + Oxaloacetate in the cytosol_0. L-Aspartate:2-oxoglutarate aminotransferase (EC 2.6.1.1), encoded by Parageobacillus_toebii_MAG_02__testmultiplegenomes.RAST.CDS.2383 or Parageobacillus_toebii_MAG_02__testmultiplegenomes.RAST.CDS.2709.
- ATP + NH3 + L-Glutamate -> ADP + Phosphate + L-Glutamine + H+ in the cytosol_0. L-Glutamate:ammonia ligase (ADP-forming) (EC 6.3.1.2), encoded by Parageobacillus_toebii_MAG_02__testmultiplegenomes.RAST.CDS.1943 or Parageobacillus_toebii_MAG_02__testmultiplegenomes.RAST.CDS.2017 or Parageobacillus_toebii_MAG_02__testmultiplegenomes.RAST.CDS.2217.
- H2O + ATP + L-Aspartate + L-Glutamine -> PPi + AMP + L-Glutamate + 2 H+ + L-Asparagine in the cytosol_0. L-aspartate:L-glutamine amido-ligase (AMP-forming) (EC 6.3.5.4), encoded by Parageobacillus_toebii_MAG_02__testmultiplegenomes.RAST.CDS.2332 or Parageobacillus_toebii_MAG_02__testmultiplegenomes.RAST.CDS.2830.
- NADP + 2 L-Glutamate <-> NADPH + 2-Oxoglutarate + L-Glutamine + H+ in the cytosol_0. L-Glutamate:NADP+ oxidoreductase (transaminating) (EC 1.4.1.13), encoded by (Parageobacillus_toebii_MAG_02__testmultiplegenomes.RAST.CDS.1063 or Parageobacillus_toebii_MAG_02__testmultiplegenomes.RAST.CDS.55 or Parageobacillus_toebii_MAG_02__testmultiplegenomes.RAST.CDS.194 or Parageobacillus_toebii_MAG_02__testmultiplegenomes.RAST.CDS.128) and Parageobacillus_toebii_MAG_02__testmultiplegenomes.RAST.CDS.1062.
- H2O + L-Glutamine -> NH3 + L-Glutamate in the cytosol_0. L-Glutamine amidohydrolase (EC 3.5.1.2, 3.5.1.38, 6.3.5.4), encoded by Parageobacillus_toebii_MAG_02__testmultiplegenomes.RAST.CDS.2230 or (Parageobacillus_toebii_MAG_02__testmultiplegenomes.RAST.CDS.303 or Parageobacillus_toebii_MAG_02__testmultiplegenomes.RAST.CDS.2096) or (Parageobacillus_toebii_MAG_02__testmultiplegenomes.RAST.CDS.304 or Parageobacillus_toebii_MAG_02__testmultiplegenomes.RAST.CDS.2713 or Parageobacillus_toebii_MAG_02__testmultiplegenomes.RAST.CDS.2095).
- H2O + L-Asparagine -> NH3 + L-Aspartate in the cytosol_0. L-Asparagine amidohydrolase (EC 3.5.1.1, 3.5.1.38), encoded by Parageobacillus_toebii_MAG_02__testmultiplegenomes.RAST.CDS.2671.
- H2O + O2 + L-Aspartate -> NH3 + H2O2 + Oxaloacetate in the cytosol_0. L-Aspartic acid:oxygen oxidoreductase (deaminating) (EC 1.4.3.16, 1.4.3.2), encoded by Parageobacillus_toebii_MAG_02__testmultiplegenomes.RAST.CDS.697.
- ATP + L-Aspartate + Citrulline -> PPi + AMP + 2 H+ + L-Argininosuccinate in the cytosol_0. L-Citrulline:L-aspartate ligase (AMP-forming) (EC 6.3.4.5), encoded by Parageobacillus_toebii_MAG_02__testmultiplegenomes.RAST.CDS.644.
- L-Argininosuccinate <-> L-Arginine + Fumarate in the cytosol_0. 2 Nomega L argininosuccinate arginine lyase fumarate forming (EC 4.3.2.1), encoded by Parageobacillus_toebii_MAG_02__testmultiplegenomes.RAST.CDS.643.

Genes: Parageobacillus_toebii_MAG_02__testmultiplegenomes.RAST.CDS.2336, Parageobacillus_toebii_MAG_02__testmultiplegenomes.RAST.CDS.697, Parageobacillus_toebii_MAG_02__testmultiplegenomes.RAST.CDS.2332, Parageobacillus_toebii_MAG_02__testmultiplegenomes.RAST.CDS.2830, Parageobacillus_toebii_MAG_02__testmultiplegenomes.RAST.CDS.643, Parageobacillus_toebii_MAG_02__testmultiplegenomes.RAST.CDS.1239, Parageobacillus_toebii_MAG_02__testmultiplegenomes.RAST.CDS.2916, Parageobacillus_toebii_MAG_02__testmultiplegenomes.RAST.CDS.1724, Parageobacillus_toebii_MAG_02__testmultiplegenomes.RAST.CDS.2669, Parageobacillus_toebii_MAG_02__testmultiplegenomes.RAST.CDS.1367, Parageobacillus_toebii_MAG_02__testmultiplegenomes.RAST.CDS.1943, Parageobacillus_toebii_MAG_02__testmultiplegenomes.RAST.CDS.2017, Parageobacillus_toebii_MAG_02__testmultiplegenomes.RAST.CDS.2217, Parageobacillus_toebii_MAG_02__testmultiplegenomes.RAST.CDS.3413, Parageobacillus_toebii_MAG_02__testmultiplegenomes.RAST.CDS.2230, Parageobacillus_toebii_MAG_02__testmultiplegenomes.RAST.CDS.303, Parageobacillus_toebii_MAG_02__testmultiplegenomes.RAST.CDS.2096, Parageobacillus_toebii_MAG_02__testmultiplegenomes.RAST.CDS.304, Parageobacillus_toebii_MAG_02__testmultiplegenomes.RAST.CDS.2713, Parageobacillus_toebii_MAG_02__testmultiplegenomes.RAST.CDS.2095, Parageobacillus_toebii_MAG_02__testmultiplegenomes.RAST.CDS.194, Parageobacillus_toebii_MAG_02__testmultiplegenomes.RAST.CDS.128, Parageobacillus_toebii_MAG_02__testmultiplegenomes.RAST.CDS.1063, Parageobacillus_toebii_MAG_02__testmultiplegenomes.RAST.CDS.55, Parageobacillus_toebii_MAG_02__testmultiplegenomes.RAST.CDS.1062, Parageobacillus_toebii_MAG_02__testmultiplegenomes.RAST.CDS.752, Parageobacillus_toebii_MAG_02__testmultiplegenomes.RAST.CDS.639, Parageobacillus_toebii_MAG_02__testmultiplegenomes.RAST.CDS.2383, Parageobacillus_toebii_MAG_02__testmultiplegenomes.RAST.CDS.2709, Parageobacillus_toebii_MAG_02__testmultiplegenomes.RAST.CDS.644, Parageobacillus_toebii_MAG_02__testmultiplegenomes.RAST.CDS.2671, Parageobacillus_toebii_MAG_02__testmultiplegenomes.RAST.CDS.88, Parageobacillus_toebii_MAG_02__testmultiplegenomes.RAST.CDS.2427